Gut microbiome atlas model msp_0654: Fatty acid biosynthesis
Organism: Firmicutes bacterium CAG:103 (metagenomic species pangenome msp_0654)
38 reactions.
The model file names no subsystems; reactions are grouped by the subsystem or pathway that their identifiers have in BiGG, VMH, KEGG or MetaCyc, so a group may be only a fragment of its pathway.

- ATP + Acetyl-CoA + H2CO3 ⇌ ADP + Phosphate + H+ + Malonyl-CoA in the cytosol. Acetyl-CoA:carbon-dioxide ligase (ADP-forming) (EC 6.4.1.2), no gene assigned.
- ATP + CoA + H+ + Palmitate → PPi + AMP + Palmitoyl-CoA in the cytosol. Palmitate:CoA ligase (AMP-forming) (EC 6.2.1.3), no gene assigned.
- (R)-3-Hydroxybutanoyl-[acyl-carrier protein] ⇌ H2O + But-2-enoyl-[acyl-carrier protein] in the cytosol. (3R)-3-Hydroxybutanoyl-[acyl-carrier-protein] hydro-lyase (EC 4.2.1.58), no gene assigned.
- NADH + H+ + But-2-enoyl-[acyl-carrier protein] → NAD + Butyryl-ACP in the cytosol. Butyryl-[acyl-carrier protein]:malonyl-CoA (EC 1.3.1.9, 2.3.1.86), no gene assigned.
- H+ + Butyryl-ACP + Malonyl-acyl-carrierprotein- → CO2 + 3-Oxohexanoyl-[acp] + ACP in the cytosol. butyryl-[acyl-carrier protein]:malonyl-[acyl-carrier-protein] (EC 2.3.1.41, 2.3.1.85, 2.3.1.86, 2.3.1.179, 2.3.1.180), no gene assigned.
- NADPH + H+ + 3-Oxohexanoyl-[acp] → NADP + D-3-Hydroxyhexanoyl-[acp] in the cytosol. (3R)-3-Hydroxyhexanoyl-[acyl-carrier-protein]:NADP+ oxidoreductase (EC 1.1.1.100, 2.3.1.85, 2.3.1.86), no gene assigned.
- D-3-Hydroxyhexanoyl-[acp] ⇌ H2O + (2E)-Hexenoyl-[acp] in the cytosol. (3R)-3-Hydroxybutanoyl-[acyl-carrier-protein] hydro-lyase (EC 2.3.1.85, 2.3.1.86, 4.2.1.58), no gene assigned.
- NADH + H+ + (2E)-Hexenoyl-[acp] → NAD + Hexanoyl-ACP in the cytosol. Hexanoyl-[acyl-carrier protein]:malonyl-CoA (EC 1.3.1.9, 2.3.1.86), no gene assigned.
- H+ + Hexanoyl-ACP + Malonyl-acyl-carrierprotein- → CO2 + 3-oxooctanoyl-acp + ACP in the cytosol. hexanoyl-[acyl-carrier protein]:malonyl-[acyl-carrier-protein] (EC 2.3.1.41, 2.3.1.85, 2.3.1.86, 2.3.1.179, 2.3.1.180), no gene assigned.
- NADPH + H+ + 3-oxooctanoyl-acp → NADP + (R)-3-Hydroxyoctanoyl-[acyl-carrier protein] in the cytosol. (3R)-3-Hydroxyoctanoyl-[acyl-carrier-protein]:NADP+ oxidoreductase (EC 1.1.1.100, 2.3.1.85, 2.3.1.86), no gene assigned.
- (R)-3-Hydroxyoctanoyl-[acyl-carrier protein] ⇌ H2O + (2E)-Octenoyl-[acp] in the cytosol. (3R)-3-Hydroxybutanoyl-[acyl-carrier-protein] hydro-lyase (EC 2.3.1.85, 2.3.1.86, 4.2.1.58, 4.2.1.59, 4.2.1.61), no gene assigned.
- NADH + H+ + (2E)-Octenoyl-[acp] → NAD + Octanoyl-ACP in the cytosol. Octanoyl-[acyl-carrier protein]:malonyl-CoA (EC 1.3.1.9, 2.3.1.86), no gene assigned.
- H+ + Octanoyl-ACP + Malonyl-acyl-carrierprotein- → CO2 + 3-oxodecanoyl-acp + ACP in the cytosol. Octanoyl-[acyl-carrier protein]:malonyl-[acyl-carrier-protein] (EC 2.3.1.41, 2.3.1.85, 2.3.1.86, 2.3.1.179, 2.3.1.180), no gene assigned.
- NADPH + H+ + 3-oxodecanoyl-acp → NADP + (R)-3-Hydroxydecanoyl-[acyl-carrier protein] in the cytosol. (3R)-3-Hydroxydecanoyl-[acyl-carrier-protein]:NADP+ oxidoreductase (EC 1.1.1.100, 2.3.1.85, 2.3.1.86), no gene assigned.
- (R)-3-Hydroxydecanoyl-[acyl-carrier protein] ⇌ H2O + (2E)-Decenoyl-[acp] in the cytosol. (3R)-3-Hydroxybutanoyl-[acyl-carrier-protein] hydro-lyase (EC 2.3.1.85, 2.3.1.86, 4.2.1.58, 4.2.1.60, 4.2.1.61), no gene assigned.
- NADH + H+ + (2E)-Decenoyl-[acp] → NAD + Decanoyl-ACP in the cytosol. Decanoyl-[acyl-carrier protein]:malonyl-CoA (EC 1.3.1.9, 2.3.1.86), no gene assigned.
- H+ + Decanoyl-ACP + Malonyl-acyl-carrierprotein- → CO2 + 3-oxododecanoyl-acp + ACP in the cytosol. Decanoyl-[acyl-carrier protein]:malonyl-[acyl-carrier-protein] (EC 2.3.1.41, 2.3.1.85, 2.3.1.86, 2.3.1.179, 2.3.1.180), no gene assigned.
- NADPH + H+ + 3-oxododecanoyl-acp → NADP + D-3-Hydroxydodecanoyl-[acp] in the cytosol. (3R)-3-Hydroxydodecanoyl-[acyl-carrier-protein]:NADP+ oxidoreductase (EC 1.1.1.100, 2.3.1.85, 2.3.1.86), no gene assigned.
- D-3-Hydroxydodecanoyl-[acp] ⇌ H2O + (2E)-Dodecenoyl-[acp] in the cytosol. (3R)-3-Hydroxybutanoyl-[acyl-carrier-protein] hydro-lyase (EC 2.3.1.85, 2.3.1.86, 4.2.1.58, 4.2.1.60, 4.2.1.61), no gene assigned.
- NADH + H+ + (2E)-Dodecenoyl-[acp] → NAD + Dodecanoyl-ACP in the cytosol. Dodecanoyl-[acyl-carrier protein]:malonyl-CoA (EC 1.3.1.9, 2.3.1.86), no gene assigned.
- H+ + Dodecanoyl-ACP + Malonyl-acyl-carrierprotein- → CO2 + 3-oxotetradecanoyl-acp + ACP in the cytosol. dodecanoyl-[acyl-carrier-protein]:malonyl-[acyl-carrier-protein] (EC 2.3.1.41, 2.3.1.85, 2.3.1.86, 2.3.1.179, 2.3.1.180), no gene assigned.
- NADPH + H+ + 3-oxotetradecanoyl-acp → NADP + HMA in the cytosol. (3R)-3-Hydroxytetradecanoyl-[acyl-carrier-protein]:NADP+ (EC 1.1.1.100, 2.3.1.85, 2.3.1.86), no gene assigned.
- HMA ⇌ H2O + (2E)-Tetradecenoyl-[acp] in the cytosol. (3R)-3-Hydroxypalmitoyl-[acyl-carrier-protein] hydro-lyase (EC 2.3.1.85, 2.3.1.86, 4.2.1.61), no gene assigned.
- NADH + H+ + (2E)-Tetradecenoyl-[acp] → NAD + Myristoyl-ACP in the cytosol. Tetradecanoyl-[acyl-carrier protein]:malonyl-CoA (EC 1.3.1.9, 2.3.1.86), no gene assigned.
- H+ + Myristoyl-ACP + Malonyl-acyl-carrierprotein- → CO2 + 3-oxohexadecanoyl-acp + ACP in the cytosol. Tetradecanoyl-[acyl-carrier protein]:malonyl-[acyl-carrier-protein] (EC 2.3.1.41, 2.3.1.85, 2.3.1.86, 2.3.1.179, 2.3.1.180), no gene assigned.
- NADPH + H+ + 3-oxohexadecanoyl-acp → NADP + R-3-hydroxypalmitoyl-acyl-carrierprotein- in the cytosol. (3R)-3-Hydroxypalmitoyl-[acyl-carrier-protein]:NADP+ oxidoreductase (EC 1.1.1.100, 2.3.1.85, 2.3.1.86), no gene assigned.
- R-3-hydroxypalmitoyl-acyl-carrierprotein- ⇌ H2O + (2E)-Hexadecenoyl-[acp] in the cytosol. (3R)-3-Hydroxypalmitoyl-[acyl-carrier-protein] hydro-lyase (EC 2.3.1.85, 2.3.1.86, 4.2.1.61), no gene assigned.
- NADH + H+ + (2E)-Hexadecenoyl-[acp] → NAD + hexadecanoyl-acp in the cytosol. Hexadecanoyl-[acyl-carrier protein]:malonyl-CoA (EC 1.3.1.9, 2.3.1.86), no gene assigned.
- H2O + Dodecanoyl-ACP → H+ + ddca + ACP in the cytosol. Dodecanoyl-[acyl-carrier-protein] hydrolase (EC 3.1.2.21, 3.1.2.14), no gene assigned.
- H2O + Decanoyl-ACP → H+ + Decanoate + ACP in the cytosol. fatty-acyl-ACP hydrolase (EC 3.1.2.14, 3.1.2.-), no gene assigned.
- H2O + Octanoyl-ACP → H+ + octanoate + ACP in the cytosol. fatty-acyl-ACP hydrolase (EC 3.1.2.14, 3.1.2.-), no gene assigned.
- NADP + (R)-3-Hydroxybutanoyl-[acyl-carrier protein] ⇌ NADPH + H+ + Acetoacetyl-ACP in the cytosol. (3R)-3-Hydroxybutanoyl-[acyl-carrier protein]:NADP+ oxidoreductase (EC 1.1.1.100, 2.3.1.85, 2.3.1.86), no gene assigned.
- H+ + Malonyl-acyl-carrierprotein- + Acetyl-ACP → CO2 + Acetoacetyl-ACP + ACP in the cytosol. Acyl-[acyl-carrier-protein]:malonyl-[acyl-carrier-protein] (EC 2.3.1.41, 2.3.1.85, 2.3.1.86, 2.3.1.179, 2.3.1.180), no gene assigned.
- H2O + Octadecenoyl-ACP → H+ + Oleate + ACP in the cytosol. Oleoyl-[acyl-carrier-protein] hydrolase (EC 3.1.2.14), no gene assigned.
- NADPH + H+ + 3-Oxostearoyl-[acp] → NADP + 3-Hydroxystearoyl-[acp] in the cytosol. 3oxoacyl-acp reductase (c18:0) (EC 1.1.1.100), no gene assigned.
- H2O + (2E)-Octadecenoyl-[acp] → 3-Hydroxystearoyl-[acp] in the cytosol. 3hydroxyacyl-acp dehydratase (c18:0) (EC 4.2.1.-), no gene assigned.
- NADH + H+ + (2E)-Octadecenoyl-[acp] → NAD + Stearoyl-[acyl-carrier protein] in the cytosol. rxn07579 (EC 1.3.1.-), no gene assigned.
- H2O + Octadecanoyl-ACP → H+ + ocdca + ACP in the cytosol. fatty-acyl-ACP hydrolase (EC 3.1.2.14), no gene assigned.